Galactose metabolism in Vibrio natriegens
Subsystem of Vibrio natriegens (jmcamza/biotech-strains-gems), a genome-scale metabolic model of Vibrio natriegens. It holds 5 reactions and 3 genes.
The model file names no subsystems; reactions are grouped by the subsystem or pathway that their identifiers have in BiGG, VMH, KEGG or MetaCyc, so a group may be only a fragment of its pathway.

- H2O + Lactose-6-phosphate => D-Glucose + D-Galactose 6-phosphate in the cytosol. 6-phospho-beta-galactosidase, encoded by WP_065303745.1.
- D-Galactose 6-phosphate <=> D-Tagatose 6-phosphate in the cytosol. Galactose-6-phosphate isomerase, no gene assigned.
- H2O + Raffinose => D-Galactose + Sucrose in the cytosol. Raffinose galactohydrolase (EC 3.2.1.22), encoded by WP_065303680.1.
- H2O + Tryptophanyl-beta-D-glucuronide => D-Glucuronate + H+ + L-Tryptophan in the cytosol. Beta-glucuronidase (tryptophanyl), encoded by WP_065302339.1.
- L-Tryptophan + UDP-D-glucuronate <=> UDP + Tryptophanyl-beta-D-glucuronide in the cytosol. Glucuronosyltransferase (tryptophanyl), no gene assigned.

Genes: WP_065303745.1, WP_065302339.1, WP_065303680.1